AGORA2 Paraclostridium bifermentans WYM: Terpenoid backbone biosynthesis
Organism: Paraclostridium bifermentans WYM
14 reactions and 9 genes.
Reactions are grouped by the subsystem they have in other AGORA2 strains.

reaction | equation | compartment | EC | gene rule | PMID
DXPS: 1-deoxy-D-xylulose 5-phosphate synthase | Glyceraldehyde 3-phosphate + H+ + Pyruvate -> CO2 + 1-deoxy-D-xylulose 5-phosphate | cytoplasm | 4.1.3.37 | Paraclostridium_bifermentans_WYM__.RAST.CDS.1065 | -
DXPRIr: 1-deoxy-D-xylulose reductoisomerase, reversible | 1-deoxy-D-xylulose 5-phosphate + H+ + NADPH <-> 2-C-methyl-D-erythritol 4-phosphate + NADP+ | cytoplasm | 1.1.1.267 | Paraclostridium_bifermentans_WYM__.RAST.CDS.725 | -
MEPCT: 2-C-methyl-D-erythritol 4-phosphate cytidylyltransferase | 2-C-methyl-D-erythritol 4-phosphate + CTP + H+ -> 4-(cytidine 5-diphospho)-2-C-methyl-D-erythritol + Diphosphate | cytoplasm | 2.7.7.60 | Paraclostridium_bifermentans_WYM__.RAST.CDS.1803 or Paraclostridium_bifermentans_WYM__.RAST.CDS.2337 | -
CDPMEK: 4-(cytidine 5-diphospho)-2-C-methyl-D-erythritol kinase | 4-(cytidine 5-diphospho)-2-C-methyl-D-erythritol + ATP -> 2-phospho-4-(cytidine 5-diphospho)-2-C-methyl-D-erythritol + ADP + H+ | cytoplasm | 2.7.1.148 | Paraclostridium_bifermentans_WYM__.RAST.CDS.1131 | -
MECDPS: 2-C-methyl-D-erythritol 2,4-cyclodiphosphate synthase | 2-phospho-4-(cytidine 5-diphospho)-2-C-methyl-D-erythritol -> 2-C-methyl-D-erythritol 2,4-cyclodiphosphate + CMP | cytoplasm | 4.6.1.12 | Paraclostridium_bifermentans_WYM__.RAST.CDS.1804 | -
MECDPDH2: 2C-methyl-D-erythritol 2,4 cyclodiphosphate dehydratase | 2-C-methyl-D-erythritol 2,4-cyclodiphosphate + NADH -> 1-hydroxy-2-methyl-2-(E)-butenyl 4-diphosphate + H2O + NAD+ | cytoplasm | 1.17.7.1 | Paraclostridium_bifermentans_WYM__.RAST.CDS.723 | -
DMPPS: 1-hydroxy-2-methyl-2-(E)-butenyl 4-diphosphate reductase (dmpp) | 1-hydroxy-2-methyl-2-(E)-butenyl 4-diphosphate + H+ + NADH -> Dimethylallyl diphosphate + H2O + NAD+ | cytoplasm | 1.17.1.2 | Paraclostridium_bifermentans_WYM__.RAST.CDS.1342 | -
DMPPS2r: 4-hydroxy-3-methylbut-2-enyl diphosphate reductase (NADP), reversible | 1-hydroxy-2-methyl-2-(E)-butenyl 4-diphosphate + H+ + NADPH <-> Dimethylallyl diphosphate + H2O + NADP+ | cytoplasm | 1.17.1.2 | Paraclostridium_bifermentans_WYM__.RAST.CDS.1342 | -
IPDPS: 1-hydroxy-2-methyl-2-(E)-butenyl 4-diphosphate reductase (ipdp) | 1-hydroxy-2-methyl-2-(E)-butenyl 4-diphosphate + H+ + NADH -> H2O + Isopentenyl diphosphate + NAD+ | cytoplasm | 1.17.1.2 | Paraclostridium_bifermentans_WYM__.RAST.CDS.1342 | -
GGTT: geranylgeranyltranstransferase | 2-trans,6-trans,10-trans-geranylgeranyl diphosphate(3-) + Isopentenyl diphosphate -> all-trans-Pentaprenyl diphosphate + Diphosphate | cytoplasm | 2.5.1.81 | Paraclostridium_bifermentans_WYM__.RAST.CDS.2072 | -
PPTT: trans-pentaprenyltranstransferase | Isopentenyl diphosphate + all-trans-Pentaprenyl diphosphate -> all-trans-Hexaprenyl diphosphate + Diphosphate | cytoplasm | 2.5.1.90 | Paraclostridium_bifermentans_WYM__.RAST.CDS.2072 | -
HEXTT: trans-hexaprenyltranstransferase | all-trans-Hexaprenyl diphosphate + Isopentenyl diphosphate -> all-trans-Heptaprenyl diphosphate + Diphosphate | cytoplasm | 2.5.1.30 | Paraclostridium_bifermentans_WYM__.RAST.CDS.2072 and unknown gene | -
HETT: all-trans-Heptaprenyltransferase | all-trans-Heptaprenyl diphosphate + Isopentenyl diphosphate -> all-trans-Octaprenyl diphosphate + Diphosphate | cytoplasm | 2.5.1.90 | - | -
IPDPS2: isopentenyl-diphosphateNAD(P)+ oxidoreductase | 1-hydroxy-2-methyl-2-(E)-butenyl 4-diphosphate + H+ + NADPH -> H2O + Isopentenyl diphosphate + NADP+ | cytoplasm | 1.17.1.2 | Paraclostridium_bifermentans_WYM__.RAST.CDS.1342 | -

Genes: Paraclostridium_bifermentans_WYM__.RAST.CDS.1131, Paraclostridium_bifermentans_WYM__.RAST.CDS.1342, Paraclostridium_bifermentans_WYM__.RAST.CDS.725, Paraclostridium_bifermentans_WYM__.RAST.CDS.1065, Paraclostridium_bifermentans_WYM__.RAST.CDS.2072, Paraclostridium_bifermentans_WYM__.RAST.CDS.723, Paraclostridium_bifermentans_WYM__.RAST.CDS.1804, Paraclostridium_bifermentans_WYM__.RAST.CDS.1803, Paraclostridium_bifermentans_WYM__.RAST.CDS.2337